# Cardiolipin Biosynthesis CL(a-13:0/18:2(9Z,11Z)/i-15:0/i-19:0) (SMP0043496, PW044400)

Organism: Homo sapiens
Category: Disease

## Description
Cardiolipin (CL) is an important component of the inner mitochondrial membrane where it constitutes about 20% of the total lipid composition. It is essential for the optimal function of numerous enzymes that are involved in mitochondrial energy metabolism. (Wikipedia) Cardiolipin biosynthesis occurs mainly in the mitochondria, but there also exists an alternative synthesis route for CDP-diacylglycerol that takes place in the endoplasmic reticulum. This second route may supplement this pathway. All membrane-localized enzymes are coloured dark green in the image. First, dihydroxyacetone phosphate (or glycerone phosphate) from glycolysis is used by the cytosolic enzyme glycerol-3-phosphate dehydrogenase [NAD(+)] to synthesize sn-glycerol 3-phosphate. Second, the mitochondrial outer membrane enzyme glycerol-3-phosphate acyltransferase esterifies an acyl-group to the sn-1 position of sn-glycerol 3-phosphate to form 1-acyl-sn-glycerol 3-phosphate (lysophosphatidic acid or LPA). Third, the enzyme 1-acyl-sn-glycerol-3-phosphate acyltransferase converts LPA into phosphatidic acid (PA or 1,2-diacyl-sn-glycerol 3-phosphate) by esterifying an acyl-group to the sn-2 position of the glycerol backbone. PA is then transferred to the inner mitochondrial membrane to continue cardiolipin synthesis. Fourth, magnesium-dependent phosphatidate cytidylyltransferase catalyzes the conversion of PA into CDP-diacylglycerol. Fifth, CDP-diacylglycerol--glycerol-3-phosphate 3-phosphatidyltransferase synthesizes phosphatidylglycerophosphate (PGP). Sixth, phosphatidylglycerophosphatase and protein-tyrosine phosphatase dephosphorylates PGP to form phosphatidylglycerol (PG). Last, cardiolipin synthase catalyzes the synthesis of cardiolipin by transferring a phosphatidyl group from a second CDP-diacylglycerol to PG. It requires a divalent metal cation cofactor. Newly synthesized cardiolipins undergo remodeling, a process carried out by the enzyme tafazzin. A mutated tafazzin gene disrupts this post-synthetic remodeling and causes Barth syndrome (BTHS), an X-linked human disease (PMID: 16973164). BTHS patients seem to lack acyl specificity and consequently, many potential cardiolipin species can exist (PMID: 16226238).

## Steps
1. NADH + Dihydroxyacetone phosphate + Hydrogen Ion => NAD + Glycerol 3-phosphate; catalysed by Glycerol-3-phosphate dehydrogenase [NAD(+)], cytoplasmic (GPD1)
2. Anteisotridecanoyl-CoA + Glycerol 3-phosphate => Coenzyme A + LPA(a-13:0/0:0); catalysed by Glycerol-3-phosphate acyltransferase 1, mitochondrial (GPAM)
3. LPA(a-13:0/0:0) + (9Z,11Z)-Octadecadienoyl-CoA => Coenzyme A + PA(a-13:0/18:2(9Z,11Z)); catalysed by 1-acyl-sn-glycerol-3-phosphate acyltransferase epsilon (AGPAT5)
4. Cytidine triphosphate + PA(a-13:0/18:2(9Z,11Z)) => CDP-DG(a-13:0/18:2(9Z,11Z)) + Pyrophosphate; catalysed by Phosphatidate cytidylyltransferase 2 (CDS2); EC 2.7.7.41
5. CDP-DG(a-13:0/18:2(9Z,11Z)) + Glycerol 3-phosphate => Cytidine monophosphate + PGP(a-13:0/18:2(9Z,11Z)); catalysed by CDP-diacylglycerol--glycerol-3-phosphate 3-phosphatidyltransferase, mitochondrial (PGS1); EC 2.7.8.5
6. Water + PGP(a-13:0/18:2(9Z,11Z)) => PG(a-13:0/18:2(9Z,11Z)) + Phosphate; catalysed by Phosphatidylglycerophosphatase and protein-tyrosine phosphatase 1 (PTPMT1)
7. PG(a-13:0/18:2(9Z,11Z)) + CDP-DG(i-15:0/i-19:0) => Cytidine monophosphate + CL(a-13:0/18:2(9Z,11Z)/i-15:0/i-19:0); catalysed by Cardiolipin synthase (CRLS1)

## Linked pathways
Glycolysis via Dihydroxyacetone phosphate

## Proteins
Phosphatidate cytidylyltransferase 2 (CDS2, O95674); Cardiolipin synthase (CRLS1, Q9UJA2); CDP-diacylglycerol--glycerol-3-phosphate 3-phosphatidyltransferase, mitochondrial (PGS1, Q32NB8); Glycerol-3-phosphate acyltransferase 1, mitochondrial (GPAM, Q9HCL2); Glycerol-3-phosphate dehydrogenase [NAD(+)], cytoplasmic (GPD1, P21695); Phosphatidylglycerophosphatase and protein-tyrosine phosphatase 1 (PTPMT1, Q8WUK0); 1-acyl-sn-glycerol-3-phosphate acyltransferase epsilon (AGPAT5, Q9NUQ2)

## Metabolites
(9Z,11Z)-Octadecadienoyl-CoA; Anteisotridecanoyl-CoA; CDP-DG(a-13:0/18:2(9Z,11Z)); CDP-DG(i-15:0/i-19:0); CL(a-13:0/18:2(9Z,11Z)/i-15:0/i-19:0); Coenzyme A; Cytidine monophosphate; Cytidine triphosphate; Dihydroxyacetone phosphate; Glycerol 3-phosphate; Hydrogen Ion; LPA(a-13:0/0:0); NAD; NADH; PA(a-13:0/18:2(9Z,11Z)); PG(a-13:0/18:2(9Z,11Z)); PGP(a-13:0/18:2(9Z,11Z)); Phosphate; Pyrophosphate; Water

## References
PMID 16678169, PMID 21173190, PMID 22409430, PMID 18238778, PMID 16460752, PMID 24549054, PMID 7772607, PMID 14702039, PMID 17974005